One subsystem of SRR9206008.asm1 (Gibbons-Lab/2021_microbiome_course_data), a genome-scale metabolic model of an organism or community that the file does not name: 189 reactions and 78 genes (part 2 of 2).
The model file names no subsystems; reactions are grouped by the subsystem or pathway that their identifiers have in BiGG, VMH, KEGG or MetaCyc, so a group may be only a fragment of its pathway.

106. Ornithine transport via ABC system (periplasm), EC 3.6.3.21
   ATP [cytosol] + H2O [cytosol] + Ornithine [periplasm] -> ADP [cytosol] + H+ [cytosol] + Ornithine [cytosol] + Phosphate [cytosol]
   Genes: k141_45_348 or k141_72_48

107. Phosphatidate transport via ABC system (n-C12:0, periplasm)
   ATP [cytosol] + H2O [cytosol] + 1,2-didodecanoyl-sn-glycerol 3-phosphate [cytosol] -> ADP [cytosol] + H+ [cytosol] + 1,2-didodecanoyl-sn-glycerol 3-phosphate [periplasm] + Phosphate [cytosol]
   Genes: k141_11_7

108. Phosphatidate transport via ABC system (n-C14:0, periplasm)
   ATP [cytosol] + H2O [cytosol] + 1,2-ditetradecanoyl-sn-glycerol 3-phosphate [cytosol] -> ADP [cytosol] + H+ [cytosol] + 1,2-ditetradecanoyl-sn-glycerol 3-phosphate [periplasm] + Phosphate [cytosol]
   Genes: k141_11_7

109. Phosphatidate transport via ABC system (n-C14:1, periplasm)
   ATP [cytosol] + H2O [cytosol] + 1,2-ditetradec-7-enoyl-sn-glycerol 3-phosphate [cytosol] -> ADP [cytosol] + H+ [cytosol] + 1,2-ditetradec-7-enoyl-sn-glycerol 3-phosphate [periplasm] + Phosphate [cytosol]
   Genes: k141_11_7

110. Phosphatidate transport via ABC system (n-C16:0, periplasm)
   ATP [cytosol] + H2O [cytosol] + 1,2-dihexadecanoyl-sn-glycerol 3-phosphate [cytosol] -> ADP [cytosol] + H+ [cytosol] + 1,2-dihexadecanoyl-sn-glycerol 3-phosphate [periplasm] + Phosphate [cytosol]
   Genes: k141_11_7

111. Phosphatidate transport via ABC system (n-C16:1, periplasm)
   ATP [cytosol] + H2O [cytosol] + 1,2-dihexadec-9-enoyl-sn-glycerol 3-phosphate [cytosol] -> ADP [cytosol] + H+ [cytosol] + 1,2-dihexadec-9-enoyl-sn-glycerol 3-phosphate [periplasm] + Phosphate [cytosol]
   Genes: k141_11_7

112. Phosphatidate transport via ABC system (n-C18:0, periplasm)
   ATP [cytosol] + H2O [cytosol] + 1,2-dioctadecanoyl-sn-glycerol 3-phosphate [cytosol] -> ADP [cytosol] + H+ [cytosol] + 1,2-dioctadecanoyl-sn-glycerol 3-phosphate [periplasm] + Phosphate [cytosol]
   Genes: k141_11_7

113. Phosphatidate transport via ABC system (n-C18:1, periplasm)
   ATP [cytosol] + H2O [cytosol] + 1,2-dioctadec-11-enoyl-sn-glycerol 3-phosphate [cytosol] -> ADP [cytosol] + H+ [cytosol] + 1,2-dioctadec-11-enoyl-sn-glycerol 3-phosphate [periplasm] + Phosphate [cytosol]
   Genes: k141_11_7

114. Phosphatidylethanolamine transport via ABC system (n-C12:0, periplasm)
   ATP [cytosol] + H2O [cytosol] + Phosphatidylethanolamine (didodecanoyl, n-C12:0) [cytosol] -> ADP [cytosol] + H+ [cytosol] + Phosphatidylethanolamine (didodecanoyl, n-C12:0) [periplasm] + Phosphate [cytosol]
   Genes: k141_11_7

115. Phosphatidylethanolamine transport via ABC system (n-C14:0, periplasm)
   ATP [cytosol] + H2O [cytosol] + Phosphatidylethanolamine (ditetradecanoyl, n-C14:0) [cytosol] -> ADP [cytosol] + H+ [cytosol] + Phosphatidylethanolamine (ditetradecanoyl, n-C14:0) [periplasm] + Phosphate [cytosol]
   Genes: k141_11_7

116. Phosphatidylethanolamine transport via ABC system (n-C14:1, periplasm)
   ATP [cytosol] + H2O [cytosol] + Phosphatidylethanolamine (ditetradec-7-enoyl, n-C14:1) [cytosol] -> ADP [cytosol] + H+ [cytosol] + Phosphatidylethanolamine (ditetradec-7-enoyl, n-C14:1) [periplasm] + Phosphate [cytosol]
   Genes: k141_11_7

117. Phosphatidylethanolamine transport via ABC system (n-C16:0, periplasm)
   ATP [cytosol] + H2O [cytosol] + Phosphatidylethanolamine (dihexadecanoyl, n-C16:0) [cytosol] -> ADP [cytosol] + H+ [cytosol] + Phosphatidylethanolamine (dihexadecanoyl, n-C16:0) [periplasm] + Phosphate [cytosol]
   Genes: k141_11_7

118. Phosphatidylethanolamine transport via ABC system (n-C16:1, periplasm)
   ATP [cytosol] + H2O [cytosol] + Phosphatidylethanolamine (dihexadec-9enoyl, n-C16:1) [cytosol] -> ADP [cytosol] + H+ [cytosol] + Phosphatidylethanolamine (dihexadec-9enoyl, n-C16:1) [periplasm] + Phosphate [cytosol]
   Genes: k141_11_7

119. Phosphatidylethanolamine transport via ABC system (n-C18:0, periplasm)
   ATP [cytosol] + H2O [cytosol] + Phosphatidylethanolamine (dioctadecanoyl, n-C18:0) [cytosol] -> ADP [cytosol] + H+ [cytosol] + Phosphatidylethanolamine (dioctadecanoyl, n-C18:0) [periplasm] + Phosphate [cytosol]
   Genes: k141_11_7

120. Phosphatidylethanolamine transport via ABC system (n-C18:1, periplasm)
   ATP [cytosol] + H2O [cytosol] + Phosphatidylethanolamine (dioctadec-11-enoyl, n-C18:1) [cytosol] -> ADP [cytosol] + H+ [cytosol] + Phosphatidylethanolamine (dioctadec-11-enoyl, n-C18:1) [periplasm] + Phosphate [cytosol]
   Genes: k141_11_7

121. Phosphatidylglycerol transport via ABC system (n-C12:0, periplasm)
   ATP [cytosol] + H2O [cytosol] + Phosphatidylglycerol (didodecanoyl, n-C12:0) [cytosol] -> ADP [cytosol] + H+ [cytosol] + Phosphatidylglycerol (didodecanoyl, n-C12:0) [periplasm] + Phosphate [cytosol]
   Genes: k141_11_7

122. Phosphatidylglycerol transport via ABC system (n-C14:0, periplasm)
   ATP [cytosol] + H2O [cytosol] + Phosphatidylglycerol (ditetradecanoyl, n-C14:0) [cytosol] -> ADP [cytosol] + H+ [cytosol] + Phosphatidylglycerol (ditetradecanoyl, n-C14:0) [periplasm] + Phosphate [cytosol]
   Genes: k141_11_7

123. Phosphatidylglycerol transport via ABC system (n-C14:1, periplasm)
   ATP [cytosol] + H2O [cytosol] + Phosphatidylglycerol (ditetradec-7-enoyl, n-C14:1) [cytosol] -> ADP [cytosol] + H+ [cytosol] + Phosphatidylglycerol (ditetradec-7-enoyl, n-C14:1) [periplasm] + Phosphate [cytosol]
   Genes: k141_11_7

124. Phosphatidylglycerol transport via ABC system (n-C16:0, periplasm)
   ATP [cytosol] + H2O [cytosol] + Phosphatidylglycerol (dihexadecanoyl, n-C16:0) [cytosol] -> ADP [cytosol] + H+ [cytosol] + Phosphatidylglycerol (dihexadecanoyl, n-C16:0) [periplasm] + Phosphate [cytosol]
   Genes: k141_11_7

125. Phosphatidylglycerol transport via ABC system (n-C16:1, periplasm)
   ATP [cytosol] + H2O [cytosol] + Phosphatidylglycerol (dihexadec-9-enoyl, n-C16:1) [cytosol] -> ADP [cytosol] + H+ [cytosol] + Phosphatidylglycerol (dihexadec-9-enoyl, n-C16:1) [periplasm] + Phosphate [cytosol]
   Genes: k141_11_7

126. Phosphatidylglycerol transport via ABC system (n-C18:0, periplasm)
   ATP [cytosol] + H2O [cytosol] + Phosphatidylglycerol (dioctadecanoyl, n-C18:0) [cytosol] -> ADP [cytosol] + H+ [cytosol] + Phosphatidylglycerol (dioctadecanoyl, n-C18:0) [periplasm] + Phosphate [cytosol]
   Genes: k141_11_7

127. Phosphatidylglycerol transport via ABC system (n-C18:1, periplasm)
   ATP [cytosol] + H2O [cytosol] + Phosphatidylglycerol (dioctadec-11-enoyl, n-C18:1) [cytosol] -> ADP [cytosol] + H+ [cytosol] + Phosphatidylglycerol (dioctadec-11-enoyl, n-C18:1) [periplasm] + Phosphate [cytosol]
   Genes: k141_11_7

128. Phosphatidylglycerophosphate transport via ABC system (n-C12:0, periplasm)
   ATP [cytosol] + H2O [cytosol] + Phosphatidylglycerophosphate (didodecanoyl, n-C12:0) [cytosol] -> ADP [cytosol] + H+ [cytosol] + Phosphatidylglycerophosphate (didodecanoyl, n-C12:0) [periplasm] + Phosphate [cytosol]
   Genes: k141_11_7

129. Phosphatidylglycerophosphate transport via ABC system (n-C14:0, periplasm)
   ATP [cytosol] + H2O [cytosol] + Phosphatidylglycerophosphate (ditetradecanoyl, n-C14:0) [cytosol] -> ADP [cytosol] + H+ [cytosol] + Phosphatidylglycerophosphate (ditetradecanoyl, n-C14:0) [periplasm] + Phosphate [cytosol]
   Genes: k141_11_7

130. Phosphatidylglycerophosphate transport via ABC system (n-C14:1, periplasm)
   ATP [cytosol] + H2O [cytosol] + Phosphatidylglycerophosphate (ditetradec-7-enoyl, n-C14:1) [cytosol] -> ADP [cytosol] + H+ [cytosol] + Phosphatidylglycerophosphate (ditetradec-7-enoyl, n-C14:1) [periplasm] + Phosphate [cytosol]
   Genes: k141_11_7

131. Phosphatidylglycerophosphate transport via ABC system (n-C16:0, periplasm)
   ATP [cytosol] + H2O [cytosol] + Phosphatidylglycerophosphate (dihexadecanoyl, n-C16:0) [cytosol] -> ADP [cytosol] + H+ [cytosol] + Phosphatidylglycerophosphate (dihexadecanoyl, n-C16:0) [periplasm] + Phosphate [cytosol]
   Genes: k141_11_7

132. Phosphatidylglycerophosphate transport via ABC system (n-C16:1, periplasm)
   ATP [cytosol] + H2O [cytosol] + Phosphatidylglycerophosphate (dihexadec-9-enoyl, n-C16:1) [cytosol] -> ADP [cytosol] + H+ [cytosol] + Phosphatidylglycerophosphate (dihexadec-9-enoyl, n-C16:1) [periplasm] + Phosphate [cytosol]
   Genes: k141_11_7

133. Phosphatidylglycerophosphate transport via ABC system (n-C18:0, periplasm)
   ATP [cytosol] + H2O [cytosol] + Phosphatidylglycerophosphate (dioctadecanoyl, n-C18:0) [cytosol] -> ADP [cytosol] + H+ [cytosol] + Phosphatidylglycerophosphate (dioctadecanoyl, n-C18:0) [periplasm] + Phosphate [cytosol]
   Genes: k141_11_7

134. Phosphatidylglycerophosphate transport via ABC system (n-C18:1, periplasm)
   ATP [cytosol] + H2O [cytosol] + Phosphatidylglycerophosphate (dioctadec-11-enoyl, n-C18:1) [cytosol] -> ADP [cytosol] + H+ [cytosol] + Phosphatidylglycerophosphate (dioctadec-11-enoyl, n-C18:1) [periplasm] + Phosphate [cytosol]
   Genes: k141_11_7

135. Phosphate transport in via three Na+ symporter (periplasm)
   3 Sodium [periplasm] + Phosphate [periplasm] -> 3 Sodium [cytosol] + Phosphate [cytosol]
   Genes: k141_4_18

136. Inorganic diphosphatase (one proton translocation) (periplasm), EC 3.6.1.1
   H2O [cytosol] + Diphosphate [cytosol] -> H+ [periplasm] + 2 Phosphate [cytosol]
   Genes: k141_45_329

137. L-Prolinylglycine (Pro-Gly) transport via ABC system (periplasm)
   ATP [cytosol] + H2O [cytosol] + L-Prolinylglycine [periplasm] -> ADP [cytosol] + H+ [cytosol] + Phosphate [cytosol] + L-Prolinylglycine [cytosol]
   Genes: k141_34_308

138. L-proline transport via ABC system (periplasm)
   ATP [cytosol] + H2O [cytosol] + L-Proline [periplasm] -> ADP [cytosol] + H+ [cytosol] + Phosphate [cytosol] + L-Proline [cytosol]
   Genes: k141_23_91 or k141_45_93 or k141_49_411 or (k141_49_410 and k141_49_411) or (k141_49_409 and k141_49_410 and k141_49_411)

139. Putrescine transport via ABC system (periplasm), EC 3.6.3.31
   ATP [cytosol] + H2O [cytosol] + Putrescine [periplasm] -> ADP [cytosol] + H+ [cytosol] + Phosphate [cytosol] + Putrescine [cytosol]
   Genes: k141_34_12 or k141_9_30 or (k141_29_22 and k141_34_14) or (k141_34_12 and k141_34_13) or (k141_34_12 and k141_34_14) or (k141_29_22 and k141_34_13 and k141_34_14) or (k141_34_12 and k141_34_13 and k141_34_14) or (k141_34_13 and k141_34_14 and k141_45_348)

140. Putrescine transport in via proton symport
   H+ [periplasm] + Putrescine [periplasm] -> H+ [cytosol] + Putrescine [cytosol]
   Genes: k141_33_9

141. P methyltoluene passive diffusion
   P-methyltoluene [periplasm] -> P-methyltoluene [cytosol]

142. D-ribose transport via ABC system (periplasm), EC 3.6.3.17
   ATP [cytosol] + H2O [cytosol] + D-Ribose [periplasm] -> ADP [cytosol] + H+ [cytosol] + Phosphate [cytosol] + D-Ribose [cytosol]
   Genes: k141_34_104 or k141_53_253 or (k141_34_104 and k141_49_413)

143. Salmochelin S4 transport via ABC system periplasm
   ATP [cytosol] + H2O [cytosol] + Salmochelin-S4 [cytosol] -> ADP [cytosol] + H+ [cytosol] + Phosphate [cytosol] + Salmochelin-S4 [periplasm]
   Genes: k141_49_217 or k141_49_218

144. Sulfite transport via ABC system (periplasm)
   ATP [cytosol] + H2O [cytosol] + Sulfite [periplasm] -> ADP [cytosol] + H+ [cytosol] + Phosphate [cytosol] + Sulfite [cytosol]
   Genes: k141_72_48 or k141_73_280

145. Sulfate transport via sodium symport
   Sodium [periplasm] + Sulfate [periplasm] -> Sodium [cytosol] + Sulfate [cytosol]
   Genes: k141_29_62

146. D-tartrate transport via proton symport (3 H) (periplasm)
   3 H+ [periplasm] + D-tartrate [periplasm] -> 3 H+ [cytosol] + D-tartrate [cytosol]
   Genes: k141_60_82

147. Thymidine transport in via proton symport (periplasm)
   H+ [periplasm] + Thymidine [periplasm] -> H+ [cytosol] + Thymidine [cytosol]
   Genes: k141_23_80

148. L-threonine transport via ABC system (periplasm)
   ATP [cytosol] + H2O [cytosol] + L-Threonine [periplasm] -> ADP [cytosol] + H+ [cytosol] + Phosphate [cytosol] + L-Threonine [cytosol]
   Genes: k141_72_50 or (k141_23_84 and k141_72_50) or (k141_34_104 and k141_72_50)

149. Trinitrotoluene transport via diffusion  periplasm to cytosol  irreversible
   2 4 6 Trinitrotoluene [periplasm] -> 2 4 6 Trinitrotoluene [cytosol]

150. Toluene transport in via proton symport
   H+ [periplasm] + Toluene [periplasm] -> H+ [cytosol] + Toluene [cytosol]

151. Trehalose transport via PEP:Pyr PTS (periplasm), EC 2.7.1.69
   Phosphoenolpyruvate [cytosol] + Trehalose [periplasm] -> Pyruvate [cytosol] + Alpha,alpha'-Trehalose 6-phosphate [cytosol]
   Genes: k141_34_185

152. Tetracycline transport
   H+ [periplasm] + Tetracycline [periplasm] -> H+ [cytosol] + Tetracycline [cytosol]

153. Uric acid transporter
   H+ [periplasm] + Urate [periplasm] -> H+ [cytosol] + Urate [cytosol]
   Genes: k141_53_130

154. Urea transport via facilitate diffusion (periplasm)
   Urea [periplasm] <-> Urea [cytosol]

155. Uridine transport in via proton symport (periplasm)
   H+ [periplasm] + Uridine [periplasm] -> H+ [cytosol] + Uridine [cytosol]
   Genes: k141_23_80

156. L-valine transport via ABC system (periplasm)
   ATP [cytosol] + H2O [cytosol] + L-Valine [periplasm] -> ADP [cytosol] + H+ [cytosol] + Phosphate [cytosol] + L-Valine [cytosol]
   Genes: k141_45_93 or k141_72_50 or (k141_23_84 and k141_72_50) or (k141_34_104 and k141_72_50) or (k141_52_6 and k141_72_50)

157. Xanthine transport in via proton symport (periplasm)
   H+ [periplasm] + Xanthine [periplasm] -> H+ [cytosol] + Xanthine [cytosol]
   Genes: k141_53_130 or k141_73_145

158. Xanthine reversible transport (periplasm)
   Xanthine [periplasm] <-> Xanthine [cytosol]

159. Xanthosine transport via proton symport (periplasm)
   H+ [periplasm] + Xanthosine [periplasm] -> H+ [cytosol] + Xanthosine [cytosol]
   Genes: k141_23_80

160. D-xylose transport in via proton symport (periplasm)
   H+ [periplasm] + D-Xylose [periplasm] -> H+ [cytosol] + D-Xylose [cytosol]
   Genes: k141_33_170 or k141_33_249 or k141_34_389

161. Zinc transport out via antiport (periplasm)
   H+ [periplasm] + Potassium [periplasm] + Zinc [cytosol] -> H+ [cytosol] + Potassium [cytosol] + Zinc [periplasm]
   Genes: (k141_53_112 and k141_53_114) or (k141_53_396 and k141_53_397) or (k141_1_94 and k141_53_112 and k141_53_114) or (k141_1_94 and k141_53_396 and k141_53_397)

162. 4-hydroxybenzoate transport out via antiporter
   4-Hydroxybenzoate [cytosol] + H+ [periplasm] -> 4-Hydroxybenzoate [periplasm] + H+ [cytosol]

163. UHBZ1t LPAREN pp RPAREN
   4-Hydroxybenzoate [periplasm] + H+ [periplasm] -> 4-Hydroxybenzoate [cytosol] + H+ [cytosol]
   Genes: k141_50_7

164. Autoinducer-2 ABC transporter
   ATP [cytosol] + H2O [cytosol] + (2R,4S)-2-methyl-2,3,3,4-tetrahydroxytetrahydrofuran [periplasm] -> ADP [cytosol] + H+ [cytosol] + (2R,4S)-2-methyl-2,3,3,4-tetrahydroxytetrahydrofuran [cytosol] + Phosphate [cytosol]
   Genes: k141_34_104

165. Quorum signal AI-2 exporter
   (2R,4S)-2-methyl-2,3,3,4-tetrahydroxytetrahydrofuran [cytosol] -> (2R,4S)-2-methyl-2,3,3,4-tetrahydroxytetrahydrofuran [periplasm]

166. L-arginine transport via ABC system (periplasm), EC 3.6.3.21
   L-Arginine [periplasm] + ATP [cytosol] + H2O [cytosol] -> ADP [cytosol] + L-Arginine [cytosol] + H+ [cytosol] + Phosphate [cytosol]
   Genes: k141_45_93 or k141_68_33 or k141_72_48 or k141_73_280

167. L-arginine transport out via proton antiport (cytoplasm to periplasm)
   L-Arginine [cytosol] + H+ [periplasm] -> L-Arginine [periplasm] + H+ [cytosol]

168. Chromate transport via ABC system (periplasm)
   ATP [cytosol] + Chromate [periplasm] + H2O [cytosol] -> ADP [cytosol] + Chromate [cytosol] + H+ [cytosol] + Phosphate [cytosol]
   Genes: k141_72_48 or k141_73_280

169. Chromate transport out via proton antiport (cytoplasm to periplasm)
   Chromate [cytosol] + H+ [periplasm] -> Chromate [periplasm] + H+ [cytosol]
   Genes: k141_49_396

170. L-cysteine export via ABC system (cytoplasm to periplasm), EC 3.6.3.21
   ATP [cytosol] + L-Cysteine [cytosol] + H2O [cytosol] -> ADP [cytosol] + L-Cysteine [periplasm] + H+ [cytosol] + Phosphate [cytosol]
   Genes: k141_11_7 or (k141_34_308 and k141_49_218) or (k141_34_308 and k141_73_177)

171. L-cysteine uptake via ABC system (periplasm), EC 3.6.3.21
   ATP [cytosol] + L-Cysteine [periplasm] + H2O [cytosol] -> ADP [cytosol] + L-Cysteine [cytosol] + H+ [cytosol] + Phosphate [cytosol]
   Genes: k141_45_348 or k141_72_48

172. D-arabinose transport via proton symport (periplasm)
   D Arabinose [periplasm] + H+ [periplasm] -> D Arabinose [cytosol] + H+ [cytosol]
   Genes: k141_33_249

173. D-arabinose transport via proton antiport (periplasm)
   D Arabinose [cytosol] + H+ [periplasm] -> D Arabinose [periplasm] + H+ [cytosol]

174. Iron (II) transport via ABC system (GTP) (periplasm)
   Fe2+ [periplasm] + GTP [cytosol] + H2O [cytosol] -> Fe2+ [cytosol] + GDP [cytosol] + H+ [cytosol] + Phosphate [cytosol]
   Genes: k141_29_92

175. Iron(II) transport out via antiport (periplasm)
   Fe2+ [cytosol] + H+ [periplasm] + Potassium [periplasm] -> Fe2+ [periplasm] + H+ [cytosol] + Potassium [cytosol]
   Genes: (k141_53_112 and k141_53_114) or (k141_53_396 and k141_53_397) or (k141_1_94 and k141_53_112 and k141_53_114) or (k141_1_94 and k141_53_396 and k141_53_397)

176. Glycine betaine transport via ABC system (periplasm)
   ATP [cytosol] + Glycine betaine [periplasm] + H2O [cytosol] -> ADP [cytosol] + Glycine betaine [cytosol] + H+ [cytosol] + Phosphate [cytosol]
   Genes: k141_49_411 or (k141_49_410 and k141_49_411) or (k141_49_409 and k141_49_410 and k141_49_411)

177. Glycine betaine transport via proton antiport (periplasm)
   Glycine betaine [cytosol] + H+ [periplasm] -> Glycine betaine [periplasm] + H+ [cytosol]

178. Glutathione export via ABC system (cytoplasm to periplasm)
   ATP [cytosol] + Reduced glutathione [cytosol] + H2O [cytosol] -> ADP [cytosol] + Reduced glutathione [periplasm] + H+ [cytosol] + Phosphate [cytosol]
   Genes: k141_11_7 or k141_49_218 or (k141_34_308 and k141_49_218) or (k141_34_308 and k141_73_177)

179. Reduced glutathione via ABC system (periplasm)
   ATP [cytosol] + Reduced glutathione [periplasm] + H2O [cytosol] -> ADP [cytosol] + Reduced glutathione [cytosol] + H+ [cytosol] + Phosphate [cytosol]
   Genes: k141_49_332

180. L-lysine transport via ABC system (periplasm), EC 3.6.3.21
   ATP [cytosol] + H2O [cytosol] + L-Lysine [periplasm] -> ADP [cytosol] + H+ [cytosol] + L-Lysine [cytosol] + Phosphate [cytosol]
   Genes: k141_45_348 or k141_45_93 or k141_72_48

181. L-lysine transport out via proton antiport (cytoplasm to periplasm)
   H+ [periplasm] + L-Lysine [cytosol] -> H+ [cytosol] + L-Lysine [periplasm]
   Genes: k141_53_386

182. Manganese transport in via permease (no H+)
   Manganese [cytosol] -> Manganese [periplasm]
   Genes: k141_48_14

183. Manganese (Mn+2) transport in via proton symport (periplasm)
   H+ [periplasm] + Manganese [periplasm] -> H+ [cytosol] + Manganese [cytosol]
   Genes: k141_33_55 or k141_34_170

184. Protoheme transport via ABC system  periplasm to cytosol
   ATP [cytosol] + H2O [cytosol] + Protoheme [periplasm] -> ADP [cytosol] + H+ [cytosol] + Protoheme [cytosol] + Phosphate [cytosol]
   Genes: k141_29_224 and k141_73_336

185. Protoheme transport via ABC system (periplasm), EC 3.6.3.41
   ATP [cytosol] + H2O [cytosol] + Protoheme [cytosol] -> ADP [cytosol] + H+ [cytosol] + Protoheme [periplasm] + Phosphate [cytosol]
   Genes: k141_29_22

186. Spermidine transport via ABC system (periplasm), EC 3.6.3.31
   ATP [cytosol] + H2O [cytosol] + Spermidine [periplasm] -> ADP [cytosol] + H+ [cytosol] + Phosphate [cytosol] + Spermidine [cytosol]
   Genes: k141_34_12 or (k141_34_12 and k141_34_13) or (k141_34_12 and k141_34_14) or (k141_34_12 and k141_34_13 and k141_34_14)

187. Spermidine transport out via proton antiport (periplasm)
   H+ [periplasm] + Spermidine [cytosol] -> H+ [cytosol] + Spermidine [periplasm]

188. Uracil transport in via proton symport (periplasm)
   H+ [periplasm] + Uracil [periplasm] -> H+ [cytosol] + Uracil [cytosol]
   Genes: k141_53_130 or k141_73_145

189. Uracil export via facillitated diffusion (periplasm)
   Uracil [cytosol] -> Uracil [periplasm]

Subsystem: Transport, Inner Membrane